Citrobacter koseri ATCC BAA-895 (cgj-tang/MAMBO_MCMC_run): Glutamate metabolism
Organism: Citrobacter koseri
5 reactions and 7 genes.
The model file names no subsystems; reactions are grouped by the subsystem or pathway that their identifiers have in BiGG, VMH, KEGG or MetaCyc, so a group may be only a fragment of its pathway.

1. glutamine synthetase (GLNS), EC 6.3.1.2
   ATP + L-glutamate(1-) + Ammonium → ADP + L-glutamine + H+ + phosphate  (cytosol)
   Genes: 6666666.58943.peg.2709 [g538]

2. glutaminase (GLUN), EC 3.5.1.2
   L-glutamine + H2O → L-glutamate(1-) + Ammonium  (cytosol)
   Genes: 290338.8.peg.1301 [g543]

3. glutamate dehydrogenase (NADP) (GLUDy), EC 1.4.1.4
   L-glutamate(1-) + H2O + NADP+ ⇌ 2-Oxoglutarate + H+ + NADPH + Ammonium  (cytosol)
   Genes: 6666666.58943.peg.1547 [g542]

4. L-Glutamate:NADP+ oxidoreductase (transaminating) (GLUOX), EC 1.4.1.13
   2 L-glutamate(1-) + NADP+ ⇌ 2-Oxoglutarate + L-glutamine + H+ + NADPH  (cytosol)
   Genes: (6666666.58943.peg.281 [g544] or 6666666.58943.peg.3401 [g545] or 6666666.58943.peg.3976 [g546]) and 6666666.58943.peg.3975 [g547]

5. glutamate synthase (NADPH) (GLUSy), EC 1.4.1.13
   2-Oxoglutarate + L-glutamine + H+ + NADPH → 2 L-glutamate(1-) + NADP+  (cytosol)
   Genes: 6666666.58943.peg.3975 [g547] and 6666666.58943.peg.3976 [g546]

Genes: 6666666.58943.peg.2709, 6666666.58943.peg.1547, 290338.8.peg.1301, 6666666.58943.peg.281, 6666666.58943.peg.3401, 6666666.58943.peg.3976, 6666666.58943.peg.3975